Bifidobacterium longum DJO10A (maitevs/proyecto_redes): Transport, extracellular (part 2 of 2)
Organism: Bifidobacterium longum DJO10A
415 reactions and 31 genes.
The model file names no subsystems; reactions are grouped by the subsystem or pathway that their identifiers have in BiGG, VMH, KEGG or MetaCyc, so a group may be only a fragment of its pathway.

206. Glucuronate transport in via proton symport cerivastatin-M23-glucuronide
   Cerivastatin-M23-glucuronide [extracellular] + H+ [extracellular] → Cerivastatin-M23-glucuronide [cytosol] + H+ [cytosol]

207. Glucuronate transport in via proton symport Deaminated Amiodarone Glucuronide (M14)
   Deaminated Amiodarone Glucuronide (M14) [extracellular] + H+ [extracellular] → Deaminated Amiodarone Glucuronide (M14) [cytosol] + H+ [cytosol]

208. Beta-glucuronidase reaction product export Deaminated Amiodarone (M5)
   Deaminated Amiodarone (M5) [cytosol] → Deaminated Amiodarone (M5) [extracellular]

209. Glucuronate transport in via proton symport Diclofenac Acyl Glucuronide
   Diclofenac Acyl Glucuronide [extracellular] + H+ [extracellular] → Diclofenac Acyl Glucuronide [cytosol] + H+ [cytosol]

210. Beta-glucuronidase reaction product export Diclofenac
   Diclofenac [cytosol] → Diclofenac [extracellular]

211. Glucuronate transport in via proton symport Di-N-Desethylamiodarone Glucuronide Conjugate (DDEA_Glc)
   Di-N-desethylamiodarone Glucuronide Conjugate (DDEA-Glc) [extracellular] + H+ [extracellular] → Di-N-desethylamiodarone Glucuronide Conjugate (DDEA-Glc) [cytosol] + H+ [cytosol]

212. Beta-glucuronidase reaction product export Di-N-Desethylamiodarone (DDEA)
   Di-N-desethylamiodarone (DDEA) [cytosol] → Di-N-desethylamiodarone (DDEA) [extracellular]

213. Glucuronate transport in via proton symport Desmethylastemozole Glucuronide
   Desmethylastemozole Glucuronide [extracellular] + H+ [extracellular] → Desmethylastemozole Glucuronide [cytosol] + H+ [cytosol]

214. Beta-glucuronidase reaction product export Desmethylastemizole
   Desmethylastemizole [cytosol] → Desmethylastemizole [extracellular]

215. Glucuronate transport in via proton symport Digoxin 16-Glucuronide
   Digoxin 16-Glucuronide [extracellular] + H+ [extracellular] → Digoxin 16-Glucuronide [cytosol] + H+ [cytosol]

216. Beta-glucuronidase reaction product export Digoxin
   Digoxin [cytosol] → Digoxin [extracellular]

217. Glucuronate transport in via proton symport Deleobuvir Glucuronide
   Deleobuvir Glucuronide [extracellular] + H+ [extracellular] → Deleobuvir Glucuronide [cytosol] + H+ [cytosol]

218. Beta-glucuronidase reaction product export Deleobuvir
   Deleobuvir [cytosol] → Deleobuvir [extracellular]

219. Beta-glucuronidase reaction product export 5-O-Desmethyl Donepezil
   5-O-Desmethyl Donepezil [cytosol] → 5-O-Desmethyl Donepezil [extracellular]

220. Beta-glucuronidase reaction product export 6-O-Desmethyldonepezil
   6-O-Desmethyldonepezil [cytosol] → 6-O-Desmethyldonepezil [extracellular]

221. Glucuronate transport in via proton symport Donepezil Metabolite M11
   Donepezil Metabolite M11 [extracellular] + H+ [extracellular] → Donepezil Metabolite M11 [cytosol] + H+ [cytosol]

222. Glucuronate transport in via proton symport Donepezil Metabolite M12
   Donepezil Metabolite M12 [extracellular] + H+ [extracellular] → Donepezil Metabolite M12 [cytosol] + H+ [cytosol]

223. Glucuronate transport in via proton symport Donepezil Metabolite M13
   Donepezil Metabolite M13 [extracellular] + H+ [extracellular] → Donepezil Metabolite M13 [cytosol] + H+ [cytosol]

224. Glucuronate transport in via proton symport Donepezil Metabolite M14
   Donepezil Metabolite M14 [extracellular] + H+ [extracellular] → Donepezil Metabolite M14 [cytosol] + H+ [cytosol]

225. Beta-glucuronidase reaction product export Donepezil Metabolite M9
   Donepezil Metabolite M9 [cytosol] → Donepezil Metabolite M9 [extracellular]

226. Glucuronate transport in via proton symport Etravarine Dihydroxylated Glucuronide
   Etravarine Dihydroxylated Glucuronide [extracellular] + H+ [extracellular] → Etravarine Dihydroxylated Glucuronide [cytosol] + H+ [cytosol]

227. Beta-glucuronidase reaction product export Etravarine Dihydroxylated (M4  M5  M6)
   Etravarine Dihydroxylated (M4, M5, M6) [cytosol] → Etravarine Dihydroxylated (M4, M5, M6) [extracellular]

228. Glucuronate transport in via proton symport Dihydroxyvoriconazole Glucuronide
   Dihydroxyvoriconazole Glucuronide [extracellular] + H+ [extracellular] → Dihydroxyvoriconazole Glucuronide [cytosol] + H+ [cytosol]

229. Beta-glucuronidase reaction product export Dihydroxyvoriconazole
   Dihydroxyvoriconazole [cytosol] → Dihydroxyvoriconazole [extracellular]

230. Glucuronate transport in via proton symport Dextrorphan O-Glucuronide
   Dextrorphan O-Glucuronide [extracellular] + H+ [extracellular] → Dextrorphan O-Glucuronide [cytosol] + H+ [cytosol]

231. Beta-glucuronidase reaction product export Dextrorphan
   Dextrorphan [cytosol] → Dextrorphan [extracellular]

232. Glucuronate transport in via proton symport Efavirenz Glucuronide
   Efavirenz Glucuronide [extracellular] + H+ [extracellular] → Efavirenz Glucuronide [cytosol] + H+ [cytosol]

233. Beta-glucuronidase reaction product export Efavirenz
   Efavirenz [cytosol] → Efavirenz [extracellular]

234. Glucuronate transport in via proton symport Eltrombopag Glucuronide (M2)
   Eltrombopag Glucuronide (M2) [extracellular] + H+ [extracellular] → Eltrombopag Glucuronide (M2) [cytosol] + H+ [cytosol]

235. Glucuronate transport in via proton symport Eltrombopag M3 (Glucuronide Conjugate)
   Eltrombopag M3 (Glucuronide Conjugate) [extracellular] + H+ [extracellular] → Eltrombopag M3 (Glucuronide Conjugate) [cytosol] + H+ [cytosol]

236. Glucuronate transport in via proton symport Eltrombopag M4 (Glucuronide Conjugate)
   Eltrombopag M4 (Glucuronide Conjugate) [extracellular] + H+ [extracellular] → Eltrombopag M4 (Glucuronide Conjugate) [cytosol] + H+ [cytosol]

237. Beta-glucuronidase reaction product export Eltrombopag
   Eltrombopag [cytosol] → Eltrombopag [extracellular]

238. Beta-glucuronidase reaction product export estradiol
   Estradiol [cytosol] → Estradiol [extracellular]

239. Beta-glucuronidase reaction product export estriol
   Estriol [cytosol] → Estriol [extracellular]

240. Beta-glucuronidase reaction product export estrone
   Estrone [cytosol] → Estrone [extracellular]

241. Glucuronate transport in via proton symport Ezetimibe Glucuronide
   Ezetimibe Glucuronide [extracellular] + H+ [extracellular] → Ezetimibe Glucuronide [cytosol] + H+ [cytosol]

242. Beta-glucuronidase reaction product export Ezetimibe
   Ezetimibe [cytosol] → Ezetimibe [extracellular]

243. Glucuronate transport in via proton symport fluvstatin-glucuronide
   Fluvstatin-glucuronide [extracellular] + H+ [extracellular] → Fluvstatin-glucuronide [cytosol] + H+ [cytosol]

244. Glucuronate transport in via proton symport des-isopropyl-dihydro-fluvastatin-tetranor-glucuronide
   Des-isopropyl-dihydro-fluvastatin-tetranor-glucuronide [extracellular] + H+ [extracellular] → Des-isopropyl-dihydro-fluvastatin-tetranor-glucuronide [cytosol] + H+ [cytosol]

245. Beta-glucuronidase reaction product export des-isopropyl-dihydro-fluvastatin-tetranor
   Des-isopropyl-dihydro-fluvastatin-tetranor [cytosol] → Des-isopropyl-dihydro-fluvastatin-tetranor [extracellular]

246. Beta-glucuronidase reaction product export fluvastatin
   Fluvastatin [cytosol] → Fluvastatin [extracellular]

247. Glucuronate transport in via proton symport glucuronide-conjugate of 3-methoxy-acetaminophen
   Glucuronide-conjugate of 3-methoxy-acetaminophen [extracellular] + H+ [extracellular] → Glucuronide-conjugate of 3-methoxy-acetaminophen [cytosol] + H+ [cytosol]

248. Glucuronate transport in via proton symport Galantamine Glucuronide
   Galantamine Glucuronide [extracellular] + H+ [extracellular] → Galantamine Glucuronide [cytosol] + H+ [cytosol]

249. Beta-glucuronidase reaction product export Galantamine
   Galantamine [cytosol] → Galantamine [extracellular]

250. Glucuronate transport in via proton symport Gemfibrozil 1-O-Beta-Glucuronide
   Gemfibrozil 1-O-Beta-Glucuronide [extracellular] + H+ [extracellular] → Gemfibrozil 1-O-Beta-Glucuronide [cytosol] + H+ [cytosol]

251. Glucuronate transport in via proton symport M3 Glucuronide
   M3 Glucuronide [extracellular] + H+ [extracellular] → M3 Glucuronide [cytosol] + H+ [cytosol]

252. Beta-glucuronidase reaction product export Gemfibrozil M3 (Benzoic Acid Metabolite)
   Gemfibrozil M3 (Benzoic Acid Metabolite) [cytosol] → Gemfibrozil M3 (Benzoic Acid Metabolite) [extracellular]

253. Glucuronate transport in via proton symport M2 Glucuronide
   M2 Glucuronide [extracellular] + H+ [extracellular] → M2 Glucuronide [cytosol] + H+ [cytosol]

254. Beta-glucuronidase reaction product export Gemfibrozil M2 (Benzyl Alcohol Metabolite)
   Gemfibrozil M2 (Benzyl Alcohol Metabolite) [cytosol] → Gemfibrozil M2 (Benzyl Alcohol Metabolite) [extracellular]

255. Glucuronate transport in via proton symport M1 Glucuronide
   M1 Glucuronide [extracellular] + H+ [extracellular] → M1 Glucuronide [cytosol] + H+ [cytosol]

256. Beta-glucuronidase reaction product export Gemfibrozil M1 (4-Ring Hydroxylated Metabolite)
   Gemfibrozil M1 (4-Ring Hydroxylated Metabolite) [cytosol] → Gemfibrozil M1 (4-Ring Hydroxylated Metabolite) [extracellular]

257. Beta-glucuronidase reaction product export Gemfibrozil
   Gemfibrozil [cytosol] → Gemfibrozil [extracellular]

258. Glucuronate transport in via proton symport glucuronide-thiomethyl-acetaminophen conjugate
   Glucuronide-thiomethyl-acetaminophen conjugate [extracellular] + H+ [extracellular] → Glucuronide-thiomethyl-acetaminophen conjugate [cytosol] + H+ [cytosol]

259. Glucuronate transport in via proton symport Hesperetin 3 7-Diglucuronide
   H+ [extracellular] + Hesperetin 3,7-Diglucuronide [extracellular] → H+ [cytosol] + Hesperetin 3,7-Diglucuronide [cytosol]

260. Glucuronate transport in via proton symport Hesperetin 3-O-Glucuronide 7-Sulfate
   H+ [extracellular] + Hesperetin 3-O-Glucuronide 7-Sulfate [extracellular] → H+ [cytosol] + Hesperetin 3-O-Glucuronide 7-Sulfate [cytosol]

261. Beta-glucuronidase reaction product export Hesperetin 3-O-Sulfate
   Hesperetin 3-O-Sulfate [cytosol] → Hesperetin 3-O-Sulfate [extracellular]

262. Glucuronate transport in via proton symport Hesperetin 7-O-Glucuronide 3-Sulfate
   H+ [extracellular] + Hesperetin 7-O-Glucuronide 3-Sulfate [extracellular] → H+ [cytosol] + Hesperetin 7-O-Glucuronide 3-Sulfate [cytosol]

263. Beta-glucuronidase reaction product export Hesperetin 7-O-Sulfate
   Hesperetin 7-O-Sulfate [cytosol] → Hesperetin 7-O-Sulfate [extracellular]

264. Beta-glucuronidase reaction product export Hesperetin
   Hesperetin [cytosol] → Hesperetin [extracellular]

265. Glucuronate transport in via proton symport ibuprofen acyl glucuronide
   H+ [extracellular] + Ibuprofen acyl glucuronide [extracellular] → H+ [cytosol] + Ibuprofen acyl glucuronide [cytosol]

266. Beta-glucuronidase reaction product export ibuprofen-S
   Ibuprofen-S [cytosol] → Ibuprofen-S [extracellular]

267. Glucuronate transport in via proton symport Indomethacin Glucuronide
   H+ [extracellular] + Indomethacin Glucuronide [extracellular] → H+ [cytosol] + Indomethacin Glucuronide [cytosol]

268. Beta-glucuronidase reaction product export Indomethacin
   Indomethacin [cytosol] → Indomethacin [extracellular]

269. Glucuronate transport in via proton symport Indanyl Glucuronide M1
   H+ [extracellular] + Indanyl Glucuronide M1 [extracellular] → H+ [cytosol] + Indanyl Glucuronide M1 [cytosol]

270. Beta-glucuronidase reaction product export Indinavir
   Indinavir [cytosol] → Indinavir [extracellular]

271. Glucuronate transport in via proton symport Isosorbide 5-Mononitrate 2-Beta-D-Glucuronide
   H+ [extracellular] + Isosorbide 5-Mononitrate 2-Beta-D-glucuronide [extracellular] → H+ [cytosol] + Isosorbide 5-Mononitrate 2-Beta-D-glucuronide [cytosol]

272. Beta-glucuronidase reaction product export Isosorbide 5-Mononitrate
   Isosorbide 5-Mononitrate [cytosol] → Isosorbide 5-Mononitrate [extracellular]

273. Glucuronate transport in via proton symport Ketoprofen Glucuronide
   H+ [extracellular] + Ketoprofen Glucuronide [extracellular] → H+ [cytosol] + Ketoprofen Glucuronide [cytosol]

274. Beta-glucuronidase reaction product export Ketoprofen (2-(3-Benzoylphenyl)Propionic Acid)
   Ketoprofen (2-(3-Benzoylphenyl)Propionic Acid) [cytosol] → Ketoprofen (2-(3-Benzoylphenyl)Propionic Acid) [extracellular]

275. Beta-glucuronidase reaction product export Losartan-E3174/ losartan-M6
   Losartan-E3174/ losartan-M6 [cytosol] → Losartan-E3174/ losartan-M6 [extracellular]

276. Glucuronate transport in via proton symport Losartan-N1-glucuronide
   H+ [extracellular] + Losartan-N1-glucuronide [extracellular] → H+ [cytosol] + Losartan-N1-glucuronide [cytosol]

277. Glucuronate transport in via proton symport Losartan-M4 (glucuronide derivative)
   H+ [extracellular] + Losartan-M4 (glucuronide derivative) [extracellular] → H+ [cytosol] + Losartan-M4 (glucuronide derivative) [cytosol]

278. Glucuronate transport in via proton symport Losartan-N2-glucuronide / Losartan-M7
   H+ [extracellular] + Losartan-N2-glucuronide / Losartan-M7 [extracellular] → H+ [cytosol] + Losartan-N2-glucuronide / Losartan-M7 [cytosol]

279. Beta-glucuronidase reaction product export Losartan
   Losartan [cytosol] → Losartan [extracellular]

280. Glucuronate transport in via proton symport Midazolam-glucuronide
   H+ [extracellular] + Midazolam-Glucuronide [extracellular] → H+ [cytosol] + Midazolam-Glucuronide [cytosol]

281. Glucuronate transport in via proton symport Midazolam Glucuronide
   H+ [extracellular] + Midazolam Glucuronide [extracellular] → H+ [cytosol] + Midazolam Glucuronide [cytosol]

282. Beta-glucuronidase reaction product export Midazolam
   Midazolam [cytosol] → Midazolam [extracellular]

283. Glucuronate transport in via proton symport Misonidazole Glucuronide
   H+ [extracellular] + Misonidazole Glucuronide [extracellular] → H+ [cytosol] + Misonidazole Glucuronide [cytosol]

284. Beta-glucuronidase reaction product export Misonidazole
   Misonidazole [cytosol] → Misonidazole [extracellular]

285. Glucuronate transport in via proton symport Morphine 3-Glucuronide
   H+ [extracellular] + Morphine 3-Glucuronide [extracellular] → H+ [cytosol] + Morphine 3-Glucuronide [cytosol]

286. Glucuronate transport in via proton symport Morphine 6-Glucuronide
   H+ [extracellular] + Morphine 6-Glucuronide [extracellular] → H+ [cytosol] + Morphine 6-Glucuronide [cytosol]

287. Beta-glucuronidase reaction product export Morphine
   Morphine [cytosol] → Morphine [extracellular]

288. Glucuronate transport in via proton symport Metronidazole Beta-D-Glucuronide
   H+ [extracellular] + Metronidazole Beta-D-glucuronide [extracellular] → H+ [cytosol] + Metronidazole Beta-D-glucuronide [cytosol]

289. Beta-glucuronidase reaction product export Metronidazole
   Metronidazole [cytosol] → Metronidazole [extracellular]

290. Glucuronate transport in via proton symport Nisoldipine (M5) Glucuronide
   H+ [extracellular] + Nisoldipine (M5) Glucuronide [extracellular] → H+ [cytosol] + Nisoldipine (M5) Glucuronide [cytosol]

291. Beta-glucuronidase reaction product export Nisoldipine (M5)
   Nisoldipine (M5) [cytosol] → Nisoldipine (M5) [extracellular]

292. Glucuronate transport in via proton symport Norverapamil Glucuronide
   H+ [extracellular] + Norverapamil Glucuronide [extracellular] → H+ [cytosol] + Norverapamil Glucuronide [cytosol]

293. Beta-glucuronidase reaction product export Norverapamil
   Norverapamil [cytosol] → Norverapamil [extracellular]

294. Glucuronate transport in via proton symport N-Hydroxylated Phenacetin Glucuronide
   N-Hydroxylated Phenacetin Glucuronide [extracellular] + H+ [extracellular] → N-Hydroxylated Phenacetin Glucuronide [cytosol] + H+ [cytosol]

295. Beta-glucuronidase reaction product export N-Hydroxylated Phenacetin
   N-Hydroxylated Phenacetin [cytosol] → N-Hydroxylated Phenacetin [extracellular]

296. Glucuronate transport in via proton symport O-Desmethylepigalantamine Glucuronide
   H+ [extracellular] + O-Desmethylepigalantamine Glucuronide [extracellular] → H+ [cytosol] + O-Desmethylepigalantamine Glucuronide [cytosol]

297. Beta-glucuronidase reaction product export O-Desmethylepigalantamine
   O-Desmethylepigalantamine [cytosol] → O-Desmethylepigalantamine [extracellular]

298. Glucuronate transport in via proton symport O-Desmethylgalantamine Glucuronide
   H+ [extracellular] + O-Desmethylgalantamine Glucuronide [extracellular] → H+ [cytosol] + O-Desmethylgalantamine Glucuronide [cytosol]

299. Beta-glucuronidase reaction product export O-Desmethylgalantamine
   O-Desmethylgalantamine [cytosol] → O-Desmethylgalantamine [extracellular]

300. Glucuronate transport in via proton symport Etravarine Monohydroxylated Glucuronide (M7)
   H+ [extracellular] + Etravarine Monohydroxylated Glucuronide (M7) [extracellular] → H+ [cytosol] + Etravarine Monohydroxylated Glucuronide (M7) [cytosol]

301. Beta-glucuronidase reaction product export Etravarine Monohydroxylated (M1  M2  M3)
   Etravarine Monohydroxylated (M1, M2, M3) [cytosol] → Etravarine Monohydroxylated (M1, M2, M3) [extracellular]

302. Glucuronate transport in via proton symport Phenobarbital O-Glucuronide
   H+ [extracellular] + Phenobarbital O-Glucuronide [extracellular] → H+ [cytosol] + Phenobarbital O-Glucuronide [cytosol]

303. Beta-glucuronidase reaction product export P-Hydroxyphenobarbital
   P-Hydroxyphenobarbital [cytosol] → P-Hydroxyphenobarbital [extracellular]

304. Glucuronate transport in via proton symport 3-(3-Hydroxyphenyl)Propionate Glucuronide
   H+ [extracellular] + 3-(3-Hydroxyphenyl)Propionate Glucuronide [extracellular] → H+ [cytosol] + 3-(3-Hydroxyphenyl)Propionate Glucuronide [cytosol]

305. Beta-glucuronidase reaction product export 3-(3-hydroxyphenyl)propionate
   P-hydroxyphenylpropionic acid [cytosol] → P-hydroxyphenylpropionic acid [extracellular]

306. Glucuronate transport in via proton symport Phenacetin Glucuronide
   H+ [extracellular] + Phenacetin Glucuronide [extracellular] → H+ [cytosol] + Phenacetin Glucuronide [cytosol]

307. Glucuronate transport in via proton symport Probenecid Acyl Beta-D-Glucuronide
   H+ [extracellular] + Probenecid Acyl Beta-D-glucuronide [extracellular] → H+ [cytosol] + Probenecid Acyl Beta-D-glucuronide [cytosol]

308. Beta-glucuronidase reaction product export Probenecid
   Probenecid [cytosol] → Probenecid [extracellular]

309. Glucuronate transport in via proton symport Prontosil Glucuronide
   H+ [extracellular] + Prontosil Glucuronide [extracellular] → H+ [cytosol] + Prontosil Glucuronide [cytosol]

310. Beta-glucuronidase reaction product export Prontosil
   Prontosil [cytosol] → Prontosil [extracellular]

311. Glucuronate transport in via proton symport Propranolol Glucuronide
   H+ [extracellular] + Propranolol Glucuronide [extracellular] → H+ [cytosol] + Propranolol Glucuronide [cytosol]

312. Beta-glucuronidase reaction product export Propranolol
   Propranolol [cytosol] → Propranolol [extracellular]

313. Glucuronate transport in via proton symport Paroxetine Mii Glucuronide
   H+ [extracellular] + Paroxetine Mii Glucuronide [extracellular] → H+ [cytosol] + Paroxetine Mii Glucuronide [cytosol]

314. Beta-glucuronidase reaction product export Paroxetine Mii
   Paroxetine Mii [cytosol] → Paroxetine Mii [extracellular]

315. Glucuronate transport in via proton symport Paroxetine Mi Glucuronide
   H+ [extracellular] + Paroxetine Mi Glucuronide [extracellular] → H+ [cytosol] + Paroxetine Mi Glucuronide [cytosol]

316. Beta-glucuronidase reaction product export Paroxetine Mi
   Paroxetine Mi [cytosol] → Paroxetine Mi [extracellular]

317. Glucuronate transport in via proton symport pitavastatin-glucuronide
   H+ [extracellular] + Pitavastatin-glucuronide [extracellular] → H+ [cytosol] + Pitavastatin-glucuronide [cytosol]

318. Beta-glucuronidase reaction product export pitavastatin
   Pitavastatin [cytosol] → Pitavastatin [extracellular]

319. Glucuronate transport in via proton symport pravastatin glucuronide
   H+ [extracellular] + Pravastatin glucuronide [extracellular] → H+ [cytosol] + Pravastatin glucuronide [cytosol]

320. Beta-glucuronidase reaction product export pravastatin
   Pravastatin [cytosol] → Pravastatin [extracellular]

321. Glucuronate transport in via proton symport Lactam N-Glucuronide Of R406
   H+ [extracellular] + Lactam-N-glucuronide Of R406 [extracellular] → H+ [cytosol] + Lactam-N-glucuronide Of R406 [cytosol]

322. Glucuronate transport in via proton symport Glucuronide R529
   H+ [extracellular] + Glucuronide R529 [extracellular] → H+ [cytosol] + Glucuronide R529 [cytosol]

323. Beta-glucuronidase reaction product export R529
   R529 [cytosol] → R529 [extracellular]

324. Beta-glucuronidase reaction product export regorafenib
   Regorafenib [cytosol] → Regorafenib [extracellular]

325. Glucuronate transport in via proton symport Repaglinide Acyl-Beta-D-Glucuronide
   H+ [extracellular] + Repaglinide Acyl-Beta-D-glucuronide [extracellular] → H+ [cytosol] + Repaglinide Acyl-Beta-D-glucuronide [cytosol]

326. Beta-glucuronidase reaction product export Repaglinide
   Repaglinide [cytosol] → Repaglinide [extracellular]

327. Glucuronate transport in via proton symport SKF 104557 Carbamyl Glucuronide
   H+ [extracellular] + SKF 104557 Carbamyl Glucuronide [extracellular] → H+ [cytosol] + SKF 104557 Carbamyl Glucuronide [cytosol]

328. Beta-glucuronidase reaction product export SKF 104557  (N-Despropyl Ropinirole)
   SKF 104557 (N-Despropyl Ropinirole) [cytosol] → SKF 104557 (N-Despropyl Ropinirole) [extracellular]

329. Glucuronate transport in via proton symport SKF 96990 Glucuronide
   H+ [extracellular] + SKF 96990 Glucuronide [extracellular] → H+ [cytosol] + SKF 96990 Glucuronide [cytosol]

330. Beta-glucuronidase reaction product export SKF 96990
   SKF 96990 [cytosol] → SKF 96990 [extracellular]

331. Glucuronate transport in via proton symport SKF 89124 Glucuronide
   H+ [extracellular] + SKF 89124 Glucuronide [extracellular] → H+ [cytosol] + SKF 89124 Glucuronide [cytosol]

332. Beta-glucuronidase reaction product export Hydroxy Ropinirole
   Hydroxy Ropinirole [cytosol] → Hydroxy Ropinirole [extracellular]

333. Glucuronate transport in via proton symport rosuvastatin-glucuronide
   H+ [extracellular] + Rosuvastatin-glucuronide [extracellular] → H+ [cytosol] + Rosuvastatin-glucuronide [cytosol]

334. Beta-glucuronidase reaction product export rosuvastatin
   Rosuvastatin [cytosol] → Rosuvastatin [extracellular]

335. Beta-glucuronidase reaction product export Sb-611855 (Intermediate Of M3)
   Sb-611855 (Intermediate Of M3) [cytosol] → Sb-611855 (Intermediate Of M3) [extracellular]

336. Beta-glucuronidase reaction product export Sb_Y (Intermediate Of M4)
   Sb-Y (Intermediate Of M4) [cytosol] → Sb-Y (Intermediate Of M4) [extracellular]

337. Glucuronate transport in via proton symport SCH 488128
   H+ [extracellular] + SCH 488128 [extracellular] → H+ [cytosol] + SCH 488128 [cytosol]

338. Glucuronate transport in via proton symport SCH 57871 Glucuronide
   H+ [extracellular] + SCH 57871 Glucuronide [extracellular] → H+ [cytosol] + SCH 57871 Glucuronide [cytosol]

339. Beta-glucuronidase reaction product export SCH 57871
   SCH 57871 [cytosol] → SCH 57871 [extracellular]

340. Glucuronate transport in via proton symport Nw 1689 Acyl Glucuronide
   H+ [extracellular] + Nw 1689 Acyl Glucuronide [extracellular] → H+ [cytosol] + Nw 1689 Acyl Glucuronide [cytosol]

341. Beta-glucuronidase reaction product export Nw 1689 (N-Dealkylated Safinamide)
   Nw 1689 (N-Dealkylated Safinamide) [cytosol] → Nw 1689 (N-Dealkylated Safinamide) [extracellular]

342. Glucuronate transport in via proton symport Sulfathiazole Glucuronide
   H+ [extracellular] + Sulfathiazole Glucuronide [extracellular] → H+ [cytosol] + Sulfathiazole Glucuronide [cytosol]

343. Beta-glucuronidase reaction product export Sulfathiazole
   Sulfathiazole [cytosol] → Sulfathiazole [extracellular]

344. Glucuronate transport in via proton symport simvastatin-acyl-glucuronide
   H+ [extracellular] + Simvastatin-acyl-glucuronide [extracellular] → H+ [cytosol] + Simvastatin-acyl-glucuronide [cytosol]

345. Glucuronate transport in via proton symport 2-Sulfamoylacetylphenol Glucuronide
   H+ [extracellular] + 2-Sulfamoylacetylphenol Glucuronide [extracellular] → H+ [cytosol] + 2-Sulfamoylacetylphenol Glucuronide [cytosol]

346. Beta-glucuronidase reaction product export 2-Sulfamoylacetylphenol
   2-Sulfamoylacetylphenol [cytosol] → 2-Sulfamoylacetylphenol [extracellular]

347. Beta-glucuronidase reaction product export simvastatin dihydroxy acid form
   Simvastatin dihydroxy acid form [cytosol] → Simvastatin dihydroxy acid form [extracellular]

348. Glucuronate transport in via proton symport SN38 glucuronide
   H+ [extracellular] + SN38 glucuronide [extracellular] → H+ [cytosol] + SN38 glucuronide [cytosol]

349. Beta-glucuronidase reaction product export SN-38 (active metabolite of irinotecan)
   SN-38 [cytosol] → SN-38 [extracellular]

350. Glucuronate transport in via proton symport Sulfinpyrazone Glucuronide
   H+ [extracellular] + Sulfinpyrazone Glucuronide [extracellular] → H+ [cytosol] + Sulfinpyrazone Glucuronide [cytosol]

351. Glucuronate transport in via proton symport Sulfinpyrazone Sulfone Glucuronide
   H+ [extracellular] + Sulfinpyrazone Sulfone Glucuronide [extracellular] → H+ [cytosol] + Sulfinpyrazone Sulfone Glucuronide [cytosol]

352. Beta-glucuronidase reaction product export Sulfinpyrazone Sulfone
   Sulfinpyrazone Sulfone [cytosol] → Sulfinpyrazone Sulfone [extracellular]

353. Beta-glucuronidase reaction product export Sulfinpyrazone
   Sulfinpyrazone [cytosol] → Sulfinpyrazone [extracellular]

354. Glucuronate transport in via proton symport Sitagliptin M3 (Ether Glucuronide Conjugate Of A Hydroxylated Derivative)
   H+ [extracellular] + Sitagliptin M3 (Ether Glucuronide Conjugate Of A Hydroxylated Derivative) [extracellular] → H+ [cytosol] + Sitagliptin M3 (Ether Glucuronide Conjugate Of A Hydroxylated Derivative) [cytosol]

355. Glucuronate transport in via proton symport Sitagliptin M4 (N-Carbomyl Glucuronide Conjugate)
   H+ [extracellular] + Sitagliptin M4 (N-Carbomyl Glucuronide Conjugate) [extracellular] → H+ [cytosol] + Sitagliptin M4 (N-Carbomyl Glucuronide Conjugate) [cytosol]

356. Beta-glucuronidase reaction product export Sitagliptin
   Sitagliptin [cytosol] → Sitagliptin [extracellular]

357. Glucuronate transport in via proton symport S-4-Hydroxywarfarin Glucuronate
   S-4-Hydroxywarfarin Glucuronate [extracellular] + H+ [extracellular] → S-4-Hydroxywarfarin Glucuronate [cytosol] + H+ [cytosol]

358. Beta-glucuronidase reaction product export S-4-Hydroxywarfarin
   S-4-Hydroxywarfarin [cytosol] → S-4-Hydroxywarfarin [extracellular]

359. Glucuronate transport in via proton symport S-6-Hydroxywarfarin Glucuronate
   S-6-Hydroxywarfarin Glucuronate [extracellular] + H+ [extracellular] → S-6-Hydroxywarfarin Glucuronate [cytosol] + H+ [cytosol]

360. Beta-glucuronidase reaction product export S-6-Hydroxywarfarin
   S-6-Hydroxywarfarin [cytosol] → S-6-Hydroxywarfarin [extracellular]

361. Glucuronate transport in via proton symport N-(2-Methyl-3-Chlorophenyl)-Anthranilic Acid
   H+ [extracellular] + N-(2-Methyl-3-Chlorophenyl)-Anthranilic Acid [extracellular] → H+ [cytosol] + N-(2-Methyl-3-Chlorophenyl)-Anthranilic Acid [cytosol]

362. Glucuronate transport in via proton symport Troglitazone Glucuronide
   H+ [extracellular] + Troglitazone Glucuronide [extracellular] → H+ [cytosol] + Troglitazone Glucuronide [cytosol]

363. Beta-glucuronidase reaction product export Troglitazone
   Troglitazone [cytosol] → Troglitazone [extracellular]

364. Beta-glucuronidase reaction product export thiomethyl-sulphoxide-conjugate-acetaminophen
   Thiomethyl-sulphoxide-conjugate-acetaminophen [cytosol] → Thiomethyl-sulphoxide-conjugate-acetaminophen [extracellular]

365. Beta-glucuronidase reaction product export Tolfenamic Acid 1A
   Tolfenamic Acid 1A [cytosol] → Tolfenamic Acid 1A [extracellular]

366. Beta-glucuronidase reaction product export Tolfenamic Acid 1B
   Tolfenamic Acid 1B [cytosol] → Tolfenamic Acid 1B [extracellular]

367. Beta-glucuronidase reaction product export Tolfenamic Acid 1X
   Tolfenamic Acid 1X [cytosol] → Tolfenamic Acid 1X [extracellular]

368. Beta-glucuronidase reaction product export Tolfenamic Acid 2A
   Tolfenamic Acid 2A [cytosol] → Tolfenamic Acid 2A [extracellular]

369. Beta-glucuronidase reaction product export Tolfenamic Acid 2
   Tolfenamic Acid 2 [cytosol] → Tolfenamic Acid 2 [extracellular]

370. Beta-glucuronidase reaction product export Tolfenamic Acid 3
   Tolfenamic Acid 3 [cytosol] → Tolfenamic Acid 3 [extracellular]

371. Beta-glucuronidase reaction product export Tolfenamic Acid 4
   Tolfenamic Acid 4 [cytosol] → Tolfenamic Acid 4 [extracellular]

372. Glucuronate transport in via proton symport N-(2-Hydroxymethyl-3-Chlorophenyl)-Anthranilic Acid
   H+ [extracellular] + Tolfenamic acid M1 [extracellular] → H+ [cytosol] + Tolfenamic acid M1 [cytosol]

373. Glucuronate transport in via proton symport N-(2-Hydroxymethyl-3-Chloro-4-Hydroxyphenyl)-Anthranilic Acid
   H+ [extracellular] + Tolfenamic acid M2 [extracellular] → H+ [cytosol] + Tolfenamic acid M2 [cytosol]

374. Glucuronate transport in via proton symport N-(2-Formyl-3-Chlorophenyl) Anthranilic Acid
   H+ [extracellular] + Tolfenamic acid M3 [extracellular] → H+ [cytosol] + Tolfenamic acid M3 [cytosol]

375. Glucuronate transport in via proton symport Tolfenamic Acid M4A
   H+ [extracellular] + Tolfenamic Acid M4A [extracellular] → H+ [cytosol] + Tolfenamic Acid M4A [cytosol]

376. Glucuronate transport in via proton symport N-(2-Methyl-3- Chloro-4-Hydroxyphenyl)-Anthranilic Acid
   H+ [extracellular] + Tolfenamic acid M4 [extracellular] → H+ [cytosol] + Tolfenamic acid M4 [cytosol]

377. Glucuronate transport in via proton symport Tolfenamic Acid M5A
   H+ [extracellular] + Tolfenamic Acid M5A [extracellular] → H+ [cytosol] + Tolfenamic Acid M5A [cytosol]

378. Glucuronate transport in via proton symport Tolfenamic Acid M5B
   H+ [extracellular] + Tolfenamic Acid M5B [extracellular] → H+ [cytosol] + Tolfenamic Acid M5B [cytosol]

379. Glucuronate transport in via proton symport N-(2-Carboxy-3-Chlorophenyl)-Anthranilic Acid
   H+ [extracellular] + Tolfenamic acid M6 [extracellular] → H+ [cytosol] + Tolfenamic acid M6 [cytosol]

380. Glucuronate transport in via proton symport N-(2-Methyl-3-Chloro-4-Metoxyphenyl)-Anthranilic Acid
   H+ [extracellular] + Tolfenamic acid M9 [extracellular] → H+ [cytosol] + Tolfenamic acid M9 [cytosol]

381. Beta-glucuronidase reaction product export Tolfenamic Acid
   Tolfenamic Acid [cytosol] → Tolfenamic Acid [extracellular]

382. Glucuronate transport in via proton symport Telmisartan Glucuronide
   H+ [extracellular] + Telmisartan Glucuronide [extracellular] → H+ [cytosol] + Telmisartan Glucuronide [cytosol]

383. Beta-glucuronidase reaction product export Telmisartan
   Telmisartan [cytosol] → Telmisartan [extracellular]

384. Beta-glucuronidase reaction product export thiomethyl-conjugate-acetaminophen
   Thiomethyl-conjugate-acetaminophen [cytosol] → Thiomethyl-conjugate-acetaminophen [extracellular]

385. Glucuronate transport in via proton symport Tolcapone N-Acetyl Amino Glucuronide
   H+ [extracellular] + Tolcapone-N-acetyl Amino Glucuronide [extracellular] → H+ [cytosol] + Tolcapone-N-acetyl Amino Glucuronide [cytosol]

386. Beta-glucuronidase reaction product export Tolcapone N-Acetyl Amino Metabolite
   Tolcapone-N-acetyl Amino Metabolite [cytosol] → Tolcapone-N-acetyl Amino Metabolite [extracellular]

387. Glucuronate transport in via proton symport Tolcapone Amine Glucuronide
   H+ [extracellular] + Tolcapone Amine Glucuronide [extracellular] → H+ [cytosol] + Tolcapone Amine Glucuronide [cytosol]

388. Beta-glucuronidase reaction product export Tolcapone Amine Derivative
   Tolcapone Amine Derivative [cytosol] → Tolcapone Amine Derivative [extracellular]

389. Glucuronate transport in via proton symport Tolcapone 3-Beta-D-Glucuronide
   H+ [extracellular] + Tolcapone 3-Beta-D-glucuronide [extracellular] → H+ [cytosol] + Tolcapone 3-Beta-D-glucuronide [cytosol]

390. Beta-glucuronidase reaction product export Tolcapone?è
   Tolcapone [cytosol] → Tolcapone [extracellular]

391. Beta-glucuronidase reaction product export Tempol Hydroxylamine
   Tempol Hydroxylamine [cytosol] → Tempol Hydroxylamine [extracellular]

392. Glucuronate transport in via proton symport Tempol 1-O-Glucuronide And 4-O-Glucoside
   H+ [extracellular] + Tempol 1-O-Glucuronide And 4-O-Glucoside [extracellular] → H+ [cytosol] + Tempol 1-O-Glucuronide And 4-O-Glucoside [cytosol]

393. Glucuronate transport in via proton symport Tempol 4-O-Glucuronide
   H+ [extracellular] + Tempol 4-O-Glucuronide [extracellular] → H+ [cytosol] + Tempol 4-O-Glucuronide [cytosol]

394. Beta-glucuronidase reaction product export Tempol 4-O-Glucoside
   Tempol 4-O-Glucoside [cytosol] → Tempol 4-O-Glucoside [extracellular]

395. Glucuronate transport in via proton symport thiomethyl-sulphoxide-acetaminophen-glucuronide
   H+ [extracellular] + Thiomethyl-sulphoxide-acetaminophen-glucuronide [extracellular] → H+ [cytosol] + Thiomethyl-sulphoxide-acetaminophen-glucuronide [cytosol]

396. Xylotetraose transport via ABC system
   ATP-energy [cytosol] + H2O [cytosol] + Xylooligosaccharide, xylotetraose [extracellular] → ADP [cytosol] + H+ [cytosol] + phosphate [cytosol] + Xylooligosaccharide, xylotetraose [cytosol]

397. D-Galactose Transport via Proton Symport
   D-Galactose [extracellular] + 2 H+ [extracellular] → D-Galactose [cytosol] + 2 H+ [cytosol]
   Genes: 6666666_58915_peg_1048

398. Thiamine export via diffusion
   Thiamin [cytosol] → Thiamin [extracellular]

399. Dimethylamine transport via proton symport, reversible
   Dimethylamine [extracellular] + H+ [extracellular] ⇌ Dimethylamine [cytosol] + H+ [cytosol]

400. Isomaltose transport via ABC system
   ATP-energy [cytosol] + H2O [cytosol] + Isomaltose, Brachiose [extracellular] → ADP [cytosol] + H+ [cytosol] + Isomaltose, Brachiose [cytosol] + phosphate [cytosol]

401. Galactosamine transport (proton symport)
   D-Galactosamine [extracellular] + H+ [extracellular] ⇌ D-Galactosamine [cytosol] + H+ [cytosol]

402. N-butylamine transport in via proton symport
   N-butylamine [extracellular] + H+ [extracellular] ⇌ N-butylamine [cytosol] + H+ [cytosol]

403. L-norvaline transport in via proton symport
   H+ [extracellular] + L-Norvaline [extracellular] ⇌ H+ [cytosol] + L-Norvaline [cytosol]

404. Phenylethylamine transport via proton symport, reversible
   H+ [extracellular] + 2-phenylethanamine [extracellular] ⇌ H+ [cytosol] + 2-phenylethanamine [cytosol]

405. Cadmium transport out via antiport, reversible
   Cadmium [cytosol] + H+ [extracellular] + Potassium [extracellular] ⇌ Cadmium [extracellular] + H+ [cytosol] + Potassium [cytosol]
   Genes: 6666666_58915_peg_193

406. Potassium transport via uniport reversible (facilitated diffusion)
   Potassium [extracellular] ⇌ Potassium [cytosol]

407. Potassium proton antiporter irreversible
   H+ [extracellular] + Potassium [cytosol] → H+ [cytosol] + Potassium [extracellular]
   Genes: 6666666_58915_peg_830 or 6666666_58915_peg_831

408. Chloramphenicol transport, reversible, hypothetical reaction
   Chloramphenicol [extracellular] ⇌ Chloramphenicol [cytosol]

409. Beta-glucuronidase reaction product export Chloramphenicol
   Chloramphenicol [cytosol] → Chloramphenicol [extracellular]

410. Glucuronate transport in via proton symport Hesperetin 3-O-Glucuronide (Aglycone Of Hesperidin)
   H+ [extracellular] + Hesperetin 3-O-Glucuronide (Aglycone Of Hesperidin) [extracellular] → H+ [cytosol] + Hesperetin 3-O-Glucuronide (Aglycone Of Hesperidin) [cytosol]

411. Beta-glucuronidase reaction product export Hesperetin 3-O-Glucuronide (Aglycone Of Hesperidin)
   Hesperetin 3-O-Glucuronide (Aglycone Of Hesperidin) [cytosol] → Hesperetin 3-O-Glucuronide (Aglycone Of Hesperidin) [extracellular]

412. Glucuronate transport in via proton symport Hesperetin 7-O-Glucuronide (Aglycone Of Hesperidin)
   H+ [extracellular] + Hesperetin 7-O-Glucuronide (Aglycone Of Hesperidin) [extracellular] → H+ [cytosol] + Hesperetin 7-O-Glucuronide (Aglycone Of Hesperidin) [cytosol]

413. Beta-glucuronidase reaction product export Hesperetin 7-O-Glucuronide (Aglycone Of Hesperidin)
   Hesperetin 7-O-Glucuronide (Aglycone Of Hesperidin) [cytosol] → Hesperetin 7-O-Glucuronide (Aglycone Of Hesperidin) [extracellular]

414. Glucuronate transport in via proton symport N-(2-Methyl-3-Chloro-5-Hydroxyphenyl)-Anthranilic Acid
   H+ [extracellular] + Tolfenamic acid M5 [extracellular] → H+ [cytosol] + Tolfenamic acid M5 [cytosol]

415. Beta-glucuronidase reaction product export N-(2-Methyl-3-Chloro-5-Hydroxyphenyl)-Anthranilic Acid
   Tolfenamic acid M5 [cytosol] → Tolfenamic acid M5 [extracellular]